modelManoli (SBGlab/Plastic_degradation_FLYCOP_II): Cysteine Metabolism
Organism: Pseudomonas putida KT2440
10 reactions and 16 genes.
The model file names no subsystems; reactions are grouped by the subsystem or pathway that their identifiers have in BiGG, VMH, KEGG or MetaCyc, so a group may be only a fragment of its pathway.

1. adenylyl sulfate kinase (ADSK), EC 2.7.1.25
   ATP + Adenosine 5 phosphosulfate → ADP + H + 3 Phosphoadenylyl sulfate  (cytosol)
   Genes: PP_1303 and PP_1304

2. phosphoadenylyl sulfate reductase thioredoxin (PAPSR), EC 1.8.4.8
   Reduced_thioredoxin + 3 Phosphoadenylyl sulfate → 2 H + Adenosine 3 5 bisphosphate + Oxidized_thioredoxin + Sulfite  (cytosol)
   Genes: (PP_2328 and PP_0510) or (PP_2328 and PP_5069) or (PP_2328 and PP_5215)

3. 3 5 bisphosphate nucleotidase (BPNT), EC 3.1.3.7, 3.1.3.97
   H2O + Adenosine 3 5 bisphosphate → Phosphate + AMP  (cytosol)
   Genes: PP_0261

4. S sulfo L cysteine sulfite lyase (SCYSSL)
   2 Reduced_glutathione + S Sulfo L cysteine ⇌ H + L_Cysteine + Sulfite + Oxidized_glutathione  (cytosol)

5. Cysteine Desulfhydrase (CYSDS), EC 4.4.1.1, 4.4.1.28, 4.4.1.8
   H2O + L_Cysteine → Ammonium + Pyruvate + Hydrogen_sulfide  (cytosol)

6. cysteine synthase (CYSS), EC 2.5.1.47, 2.5.1.65
   O Acetyl L serine + Hydrogen_sulfide → H + Acetate + L_Cysteine  (cytosol)
   Genes: PP_4571 or PP_1654 Closed in the default model.

7. phosphoadenylyl sulfate reductase glutaredoxin (PAPSR2), EC 1.8.4.8
   glutaredoxin reduced + 3 Phosphoadenylyl sulfate → 2 H + Adenosine 3 5 bisphosphate + glutaredoxin oxidized + Sulfite  (cytosol)
   Genes: (PP_2328 and PP_5054) or (PP_2328 and PP_2958)

8. alanyl aminopeptidase cys gly (AMPTASECG), EC 3.4.11.1, 3.4.11.2, 3.4.11.23
   H2O + Cys_Gly → Glycine + L_Cysteine  (cytosol)
   Genes: PP_2017 or PP_0980

9. L cysteine sulfinic acid desulfurase (CYSSADS), EC 4.1.1.12, 4.4.1.1
   2 H + 3 Sulfino L alanine → L_Alanine + sulfur_dioxide  (cytosol)
   Genes: PP_1529

10. serine O acetyltransferase (SERAT), EC 2.3.1.30
   Acetyl_CoA + L_Serine ⇌ Coenzyme_A + O Acetyl L serine  (cytosol)
   Genes: PP_0840 or PP_0228